Path2Models BMID000000142107: Glycerophospholipid metabolism
Organism: Mycobacterium tuberculosis KZN 605
16 reactions and 19 genes.
The model assigns no subsystems; reactions are grouped by the KEGG pathway of their KEGG reaction, so a group may be only a fragment of its pathway. Arrows are two-way because the pipeline did not curate directions.

- H(+) + CMP + 3-sn-phosphatidyl-L-serine <=> a CDP-diacylglycerol + L-serine in the intracellular. CDP-diacylglycerol:L-serine 3-phosphatidyltransferase (EC 2.7.8.8), encoded by TBXG_000435.
- H(+) + diphosphate(3-) + a CDP-diacylglycerol <=> H(+) + a 1,2-diacylglycerol-3-phosphate + CTP(3-) in the intracellular. CTP:phosphatidate cytidyltransferase (EC 2.7.7.41), encoded by TBXG_001080.
- a 1,2-diacylglycerol-3-phosphate + CoA <=> 1-acyl-sn-glycerol 3-phosphate + acyl-CoA in the intracellular. acyl-CoA:1-acyl-sn-glycerol-3-phosphate 2-O-acyltransferase (EC 2.3.1.51), encoded by TBXG_001782.
- CoA + 1-acyl-sn-glycerol 3-phosphate <=> acyl-CoA + sn-glycerol 3-phosphate(2-) in the intracellular. acyl-CoA:sn-glycerol-3-phosphate 1-O-acyltransferase (EC 2.3.1.15), encoded by TBXG_001478 or TBXG_002408.
- H2O + sn-glycerol 3-phosphate(2-) <=> H(+) + 1,2-diacyl-sn-glycerol + sn-glycerol 3-phosphate(2-) in the intracellular. Phosphatidylglycerol cholinephosphohydrolase (EC 3.1.4.3), encoded by TBXG_001612 or TBXG_001613 or TBXG_001614.
- H(+) + choline phosphate + 1,2-diacyl-sn-glycerol <=> a 1,2-diacyl-sn-glycero-3-phosphocholine + H2O in the intracellular. Phosphatidylcholine cholinephosphohydrolase (EC 3.1.4.3), encoded by TBXG_001612 or TBXG_001613 or TBXG_001614.
- H2O + sn-glycero-3-phosphoethanolamine zwitterion <=> phosphoethanolamine + 1,2-diacyl-sn-glycerol in the intracellular. Phosphatidylethanolamine ethanolaminephosphohydrolase (EC 3.1.4.3), encoded by TBXG_001612 or TBXG_001613 or TBXG_001614.
- H2O + sn-glycero-3-phosphoethanolamine zwitterion <=> H(+) + ethanolamine + sn-glycerol 3-phosphate(2-) in the intracellular. sn-Glycero-3-phosphoethanolamine glycerophosphohydrolase (EC 3.1.4.2, 3.1.4.46), encoded by TBXG_000320 or TBXG_003859.
- ethanolamine + 3-sn-phosphatidyl-L-serine <=> sn-glycero-3-phosphoethanolamine zwitterion + L-serine in the intracellular. L-1-phosphatidylethanolamine:L-serine phosphatidyltransferase (EC 2.7.8.29), encoded by TBXG_000436.
- H(+) + 3-sn-phosphatidyl-L-serine <=> CO(2) + sn-glycero-3-phosphoethanolamine zwitterion in the intracellular. Phsophatidyl-L-serine carboxy-lyase (EC 4.1.1.65), encoded by TBXG_000436.
- H(+) + NADH(2-) + glycerone phosphate <=> sn-glycerol 3-phosphate(2-) + NAD(+) in the intracellular. sn-Glycerol-3-phosphate:NAD+ 2-oxidoreductase (EC 1.1.1.261, 1.1.1.8, 1.1.1.94), encoded by TBXG_000566 or TBXG_000978.
- H(+) + NADPH + glycerone phosphate <=> NADP(+) + sn-glycerol 3-phosphate(2-) in the intracellular. sn-Glycerol-3-phosphate:NADP+ 2-oxidoreductase (EC 1.1.1.261, 1.1.1.94), encoded by TBXG_000566 or TBXG_000978.
- H(+) + sn-glycerol 3-phosphate(2-) + FAD <=> H(+) + FADH2 + glycerone phosphate in the intracellular. sn-Glycerol-3-phosphate:(acceptor) 2-oxidoreductase (EC 1.1.5.3, 1.1.99.5), encoded by TBXG_001713 or TBXG_003330.
- H2O + L-alpha-glycerophosphocholine <=> H(+) + sn-glycerol 3-phosphate(2-) + choline in the intracellular. sn-Glycero-3-phosphocholine glycerophosphohydrolase (EC 3.1.4.2, 3.1.4.46), encoded by TBXG_000320 or TBXG_003859.
- H(+) + CMP + 3-(3-sn-phosphatidyl)-sn-glycerol 1-phosphate <=> a CDP-diacylglycerol + sn-glycerol 3-phosphate(2-) in the intracellular. CDP-diacylglycerol:sn-glycerol-3-phosphate 3-phosphatidyltransferase (EC 2.7.8.5), encoded by TBXG_001219 or TBXG_001348 or TBXG_002154.
- H2O + a CDP-diacylglycerol <=> 2 H(+) + a 1,2-diacylglycerol-3-phosphate + CMP in the intracellular. CDP-diacylglycerol phosphatidylhydrolase (EC 3.6.1.26), encoded by TBXG_001677.

Genes: TBXG_000435, TBXG_001782, TBXG_001478, TBXG_002408, TBXG_001612, TBXG_001613, TBXG_001614, TBXG_000320, TBXG_003859, TBXG_000566, TBXG_000978, TBXG_001713, TBXG_003330, TBXG_001080, TBXG_000436, TBXG_001677, TBXG_001219, TBXG_001348, TBXG_002154